A KEGG organism pathway
Organism: Psychrobacillus sp. INOP01 (Prokaryotes > Bacteria > Bacilli > Psychrobacillus)
Projected from a reference pathway through KEGG orthologs, so not all of it need apply to this organism.

Reaction sequence 1:
1) D-Galactose <=> alpha-D-Galactose (R10619, EC 5.1.3.3). Catalysed by aldose 1-epimerase: KD050_01385, KD050_12780.
2) alpha-D-Galactose => alpha-D-Galactose 1-phosphate. ATP + alpha-D-Galactose <=> ADP + alpha-D-Galactose 1-phosphate (R01092, EC 2.7.1.6). Catalysed by galactokinase: KD050_01370.
3) alpha-D-Galactose 1-phosphate + UDP-glucose <=> UDP-alpha-D-galactose + D-Glucose 1-phosphate. UDP-glucose + alpha-D-Galactose 1-phosphate <=> D-Glucose 1-phosphate + UDP-alpha-D-galactose (R00955, EC 2.7.7.12). Catalysed by UDPglucose--hexose-1-phosphate uridylyltransferase: galT (KD050_01380).
4) UDP-alpha-D-galactose <=> UDP-glucose. UDP-glucose <=> UDP-alpha-D-galactose (R00291, EC 5.1.3.2). Catalysed by UDP-glucose 4-epimerase: galE (KD050_01375), KD050_04575.

Further reactions:
- D-Tagatose 6-phosphate <=> D-Tagatose 1,6-bisphosphate. D-Tagatose 6-phosphate + ATP <=> D-Tagatose 1,6-bisphosphate + ADP (R03236, EC 2.7.1.11, 2.7.1.144). Catalysed by 6-phosphofructokinase 1: pfkA (KD050_03330); tagatose 6-phosphate kinase: KD050_01320, pfkB (KD050_15455).
- D-Tagatose 1,6-bisphosphate <=> Glycerone phosphate + D-Glyceraldehyde 3-phosphate (R01069, EC 4.1.2.40). Catalysed by tagatose 1,6-diphosphate aldolase GatY/KbaY: KD050_01325, KD050_15440.
- D-Tagatose 6-phosphate <=> D-Tagatose 1,6-bisphosphate. CTP + D-Tagatose 6-phosphate <=> CDP + D-Tagatose 1,6-bisphosphate (R03237, EC 2.7.1.11). Catalysed by 6-phosphofructokinase 1: pfkA.
- D-Tagatose 6-phosphate <=> D-Tagatose 1,6-bisphosphate. UTP + D-Tagatose 6-phosphate <=> UDP + D-Tagatose 1,6-bisphosphate (R03238, EC 2.7.1.11). Catalysed by 6-phosphofructokinase 1: pfkA.
- D-Tagatose 6-phosphate <=> D-Tagatose 1,6-bisphosphate. ITP + D-Tagatose 6-phosphate <=> IDP + D-Tagatose 1,6-bisphosphate (R03239, EC 2.7.1.11). Catalysed by 6-phosphofructokinase 1: pfkA.
- Lactose => alpha-D-Glucose + D-Galactose. Lactose + H2O <=> alpha-D-Glucose + D-Galactose (R01678, EC 3.2.1.23). Catalysed by evolved beta-galactosidase subunit alpha: KD050_01405.
- alpha-D-Glucose <=> alpha-D-Glucose 6-phosphate. ATP + alpha-D-Glucose <=> ADP + alpha-D-Glucose 6-phosphate (R01786, EC 2.7.1.2). Catalysed by glucokinase: KD050_01365, KD050_12175.
- Galactan => D-Galactose. Galactan + H2O <=> D-Galactose + Galactan (R01105, EC 3.2.1.23). Catalysed by beta-galactosidase: KD050_01340.
- Sucrose => D-Glucose + D-Fructose. Sucrose + H2O <=> D-Fructose + D-Glucose (R00801, EC 3.2.1.10, 3.2.1.20). Catalysed by oligo-1,6-glucosidase: KD050_12170; alpha-glucosidase: KD050_00310.
- D-Glucose 1-phosphate <=> UDP-glucose. UTP + D-Glucose 1-phosphate <=> Diphosphate + UDP-glucose (R00289, EC 2.7.7.9). Catalysed by UTP--glucose-1-phosphate uridylyltransferase: galU (KD050_14865), galU (KD050_14940).
- D-Glucose 1-phosphate <=> alpha-D-Glucose 6-phosphate (R00959, EC 5.4.2.2). Catalysed by phosphoglucomutase: KD050_05725.

Name of this pathway: Galactose metabolism - Psychrobacillus sp. INOP01
KEGG pathway psyb00052
Class: Metabolism > Carbohydrate metabolism

Modules complete in this genome:
- Galactose degradation, Leloir pathway, galactose => alpha-D-glucose-1P (M00632)
- UDP-Gal biosynthesis, Gal => UDP-Gal (M00554)
